One subsystem of Stanieria-Cyanosphaera (paromita98/RECONSTRUCTION-OF-GENOME-SCALE-METABOLIC-MODEL), a genome-scale metabolic model of Stanieria cyanosphaera: 4 reactions.

1. ATP:cob(I)yrinic acid-a,c-diamide Cobeta-adenosyltransferase, EC 2.5.1.17
   ATP + Cob(I)yrinate diamide <=> Triphosphate + Adenosyl cobyrinate diamide  (cytosol)

2. ATP:cobinamide Cobeta-adenosyltransferase, EC 2.5.1.17
   ATP + Cobinamide <=> Triphosphate + Adenosyl cobinamide  (cytosol)

3. ATP:cob(I)alamin Co-beta-adenosyltransferase, EC 2.5.1.17
   ATP + Cbl <=> Triphosphate + Calomide  (cytosol)

4. cob(I)alamin adenosyltransferase, EC 2.5.1.17
   H2O + ATP + Cbl => PPi + Phosphate + H+ + Calomide  (cytosol)

Subsystem: cobalamin salvage (eukaryotic)